One subsystem of AGORA2 Clostridium clostridioforme 90A1, a genome-scale metabolic model of Clostridium clostridioforme 90A1, version 2.01: 25 reactions and 48 genes.

1. 2-Deoxy-D-glucose 6-phosphate phosphohydrolase, EC 3.1.3.68
   2-Deoxy-D-glucose 6-phosphate + H2O <=> 2-deoxy-D-glucose + H+ + phosphate  (cytosol)
   Genes: WP_002588212.1

2. 1,4-beta-D-Glucan glucohydrolase, EC 3.2.1.21
   cellobiose + H2O => 2 D-glucose  (cytosol)
   Genes: HMPREF1087_RS25635
   MetaNetX MNXR6106

3. beta-glucosidase (methyl-alpha-D-glucoside), EC 3.2.1.21
   H2O + alpha-Methyl-D-glucoside <=> D-glucose + methanol  (cytosol)
   Genes: HMPREF1087_RS25635
   MetaNetX MNXR94312

4. beta-glucosidase, EC 3.2.1.21
   H2O + beta-Methylglucoside <=> D-glucose + methanol  (cytosol)
   Genes: HMPREF1087_RS25635
   MetaNetX MNXR94313

5. Sucrose:sucrose 1F-beta-D-fructosyltransferase
   2 Sucrose <=> 1F-beta-D-Fructosylsucrose + D-glucose  (cytosol)
   Genes: HMPREF1087_RS01260 or WP_002587628.1

6. Maltodextrin glucosidase (dextrin), EC 3.2.1.20
   Dextrin + 5 H2O => 6 D-glucose  (cytosol)
   Genes: WP_002584489.1 or HMPREF1087_RS27125 or HMPREF1087_RS27130
   MetaNetX MNXR94314

7. beta-fructofuranosidase, EC 3.2.1.26
   H2O + Sucrose 6-phosphate => D-Fructose + D-Glucose 6-phosphate  (cytosol)
   Genes: HMPREF1087_RS13740 or HMPREF1087_RS14145 or HMPREF1087_RS00520
   MetaNetX MNXR82862

8. glycogen synthase (ADPGlc), EC 2.4.1.21
   ADP alpha-D-glucoside(2-) => ADP + Glycogen + H+  (cytosol)
   Genes: HMPREF1087_RS09710
   MetaNetX MNXR80378

9. glycogen phosphorylase
   Glycogen + phosphate => D-Glucose 1-phosphate  (cytosol)
   Genes: HMPREF1087_RS01245 or HMPREF1087_RS15120
   MetaNetX MNXR93939

10. 3 phospho D glyceroyl phosphate alpha D glucose 1 phosphate 6 phosphotransferase
   3-Phospho-D-glyceroyl phosphate + D-Glucose 1-phosphate => 3-Phospho-D-glycerate + Alpha-D-Glucose 1,6-bisphosphate  (cytosol)
   Genes: HMPREF1087_RS18675 or HMPREF1087_RS24810 or HMPREF1087_RS05200 or HMPREF1087_RS18945 or WP_002584486.1 or WP_002586076.1 or WP_002587782.1 or WP_002588427.1 or WP_002587504.1 or HMPREF1087_RS05230 or WP_002583759.1 or WP_002587469.1 or HMPREF1087_RS00430 or WP_002583753.1 or HMPREF1087_RS27115

11. Glucose-1-phosphate cytidylyltransferase (EC 2.7.7.33)
   CTP + D-Glucose 1-phosphate + H+ <=> CDPglucose + Diphosphate  (cytosol)
   Genes: HMPREF1087_RS15590 or WP_002585801.1
   MetaNetX MNXR71287

12. D Glucose 1 phosphate D glucose 1 phosphate 6 phosphotransferase irreversible
   2 D-Glucose 1-phosphate + H+ => Alpha-D-Glucose 1,6-bisphosphate + D-glucose  (cytosol)
   Genes: WP_002564686.1

13. Isomaltose 6-alpha-D-glucanohydrolase, EC 3.2.1.10
   H2O + Isomaltose, Brachiose => 2 D-glucose  (cytosol)
   Genes: HMPREF1087_RS27130 or HMPREF1087_RS27125 or WP_002584489.1
   MetaNetX MNXR93734

14. trehalose-6-phosphate hydrolase, EC 3.2.1.93
   H2O + alpha,alpha-Trehalose 6-phosphate => D-Glucose 6-phosphate + D-glucose  (cytosol)
   Genes: HMPREF1087_RS15835
   MetaNetX MNXR93690

15. Alpha, Alpha-Trehalase, EC 3.2.1.28
   H2O + Trehalose => 2 D-glucose  (cytosol)
   Genes: HMPREF1087_RS01625 or WP_002587560.1
   KEGG R06103; MetaNetX MNXR95163

16. Amylomaltase (maltotriose), EC 2.4.1.25
   Maltose + maltotriose => D-glucose + Maltotetraose  (cytosol)
   Genes: HMPREF1087_RS13085 or HMPREF1087_RS07560 or HMPREF1087_RS15110
   MetaNetX MNXR94163

17. Amylomaltase (maltotetraose), EC 2.4.1.25
   Maltose + Maltotetraose => D-glucose + maltopentaose  (cytosol)
   Genes: HMPREF1087_RS13085 or HMPREF1087_RS15110 or HMPREF1087_RS07560
   MetaNetX MNXR94164

18. Amylomaltase (maltopentaose), EC 2.4.1.25
   Maltose + maltopentaose => D-glucose + Maltohexaose  (cytosol)
   Genes: HMPREF1087_RS13085 or HMPREF1087_RS15110 or HMPREF1087_RS07560
   MetaNetX MNXR94165

19. Amylomaltase (maltohexaose), EC 2.4.1.25
   Maltose + Maltohexaose => D-glucose + maltoheptaose  (cytosol)
   Genes: HMPREF1087_RS07560 or HMPREF1087_RS15110 or HMPREF1087_RS13085
   MetaNetX MNXR94166

20. Maltodextrin glucosidase (maltoheptaose), EC 3.2.1.1
   H2O + maltoheptaose => D-glucose + Maltohexaose  (cytosol)
   Genes: HMPREF1087_RS27130 or HMPREF1087_RS27125 or WP_002584489.1
   MetaNetX MNXR94230

21. Maltodextrin glucosidase (maltohexaose), EC 3.2.1.1
   H2O + Maltohexaose => D-glucose + maltopentaose  (cytosol)
   Genes: HMPREF1087_RS27130 or HMPREF1087_RS27125 or WP_002584489.1
   MetaNetX MNXR94229

22. Maltodextrin glucosidase (maltopentaose), EC 3.2.1.1
   H2O + maltopentaose => D-glucose + Maltotetraose  (cytosol)
   Genes: HMPREF1087_RS27130 or HMPREF1087_RS27125 or WP_002584489.1
   MetaNetX MNXR93798

23. Maltodextrin glucosidase (maltotetraose), EC 3.2.1.1
   H2O + Maltotetraose => D-glucose + maltotriose  (cytosol)
   Genes: WP_002584489.1 or HMPREF1087_RS27125 or HMPREF1087_RS27130
   MetaNetX MNXR94228

24. Maltodextrin Glucosidase (Maltotriose), EC 3.2.1.20
   H2O + maltotriose => D-glucose + Maltose  (cytosol)
   Genes: WP_002584489.1 or HMPREF1087_RS27125 or HMPREF1087_RS27130
   MetaNetX MNXR101619

25. Alpha-Glucosidase, EC 3.2.1.20
   H2O + Maltose => 2 D-glucose  (cytosol)
   Genes: (WP_002584489.1 or HMPREF1087_RS27130 or HMPREF1087_RS27125) or (HMPREF1087_RS18550 or WP_002587528.1 or HMPREF1087_RS13505 or HMPREF1087_RS18555 or WP_002587529.1 or HMPREF1087_RS21205 or WP_002586195.1 or WP_002586665.1) or (HMPREF1087_RS27135 or HMPREF1087_RS27145 or HMPREF1087_RS27140)
   KEGG R00028; MetaNetX MNXR101350

Subsystem: Starch and sucrose metabolism